Path2Models BMID000000141150: Vitamin B6 metabolism
Organism: Candidatus Nitrospira defluvii
8 reactions and 8 genes.
The model assigns no subsystems; reactions are grouped by the KEGG pathway of their KEGG reaction, so a group may be only a fragment of its pathway. Arrows are two-way because the pipeline did not curate directions.

1. pyridoxine 5'-phosphate synthase (MNXR8716_i), EC 2.6.99.2
   H(+) + 2 H2O + pyridoxine 5'-phosphate(2-) + phosphate <=> 3-ammonio-2-oxopropyl phosphate(1-) + 1-deoxy-D-xylulose 5-phosphate(2-)  (intracellular)
   Genes: NIDE4117 or MetaCyc_GI4U_4046_MONOMER
   KEGG R05838

2. R07406 (MNXR60406_i), EC 1.1.1.262
   2 H(+) + (2S)-2-amino-3-oxo-4-(phosphonatooxy)butanoate <=> 3-ammonio-2-oxopropyl phosphate(1-) + CO(2)  (intracellular)
   KEGG R07406

3. Pyridoxine 5-phosphate:oxygen oxidoreductase (MNXR4138_i), EC 1.4.3.5
   dioxygen + pyridoxine 5'-phosphate(2-) <=> pyridoxal 5'-phosphate + hydrogen peroxide  (intracellular)
   KEGG R00278

4. O-Phospho-4-hydroxy-L-threonine phospho-lyase (adding water) (MNXR239_i), EC 4.2.3.1
   H2O + 4-(phosphonooxy)-L-threonine <=> 4-hydroxy-L-threonine + phosphate  (intracellular)
   Genes: NIDE1819 or NIDE4113
   KEGG R05086

5. NAD-dependent threonine 4-phosphate dehydrogenase (MNXR56517_i), EC 1.1.1.262
   2 H(+) + NADH(2-) + (2S)-2-amino-3-oxo-4-(phosphonatooxy)butanoate <=> 4-(phosphonooxy)-L-threonine + NAD(+)  (intracellular)
   Genes: NIDE0536 or MetaCyc_GI4U_532_MONOMER
   KEGG R05681

6. 4-phospho-D-erythronate:NAD+ 2-oxidoreductase (MNXR4160_i), EC 1.1.1.290
   H(+) + NADH(2-) + (R)-3-hydroxy-2-oxo-4-(phosphonatoooxy)butanoate <=> 4-O-phosphonato-D-erythronate(3-) + NAD(+)  (intracellular)
   Genes: MetaCyc_GI4U_2591_MONOMER
   KEGG R04210

7. D-erythrose 4-phosphate:NAD+ oxidoreductase (MNXR1822_i), EC 1.2.1.72
   H2O + D-erythrose 4-phosphate(2-) + NAD(+) <=> 2 H(+) + NADH(2-) + 4-O-phosphonato-D-erythronate(3-)  (intracellular)
   Genes: MetaCyc_GI4U_1091_MONOMER
   KEGG R01825

8. O-Phospho-4-hydroxy-L-threonine:2-oxoglutarate aminotransferase (MNXR32039_i), EC 2.6.1.52
   2-oxoglutarate + 4-(phosphonooxy)-L-threonine <=> (R)-3-hydroxy-2-oxo-4-(phosphonatoooxy)butanoate + L-glutamate  (intracellular)
   KEGG R05085

Genes: NIDE1819, NIDE4113, NIDE0536, MetaCyc_GI4U_532_MONOMER, NIDE4117, MetaCyc_GI4U_4046_MONOMER, MetaCyc_GI4U_2591_MONOMER, MetaCyc_GI4U_1091_MONOMER